AGORA2 Escherichia coli FRIK1990: Plant polysaccharide degradation
Organism: Escherichia coli FRIK1990
6 reactions and 5 genes.

reaction | equation | compartment | EC | gene rule | PMID
UDP-apiose:apigenin 7-O-beta-D-glucoside 2-O-beta-D-apiofuranosyltransferase | Apigenin 7-O-beta-D-glucoside + UDP-apiose ⇌ Apigenin 7-O-[beta-D-apiosyl-(1->2)-beta-D-glucoside] + proton + UDP | cytosol | - | ECFRIK1990_RS02375 | -
ATP:L-arabinose 1-phosphotransferase | L-arabinose + ATP ⇌ ADP + beta-L-Arabinose 1-phosphate | cytosol | - | WP_000144081.1 or ECFRIK1990_RS25550 | -
a-galactosidase (melibiose) | Water + Melibiose → D-Galactose + D-glucose | cytosol | 3.2.1.22 | ECFRIK1990_RS26820 | -
a-galactosidase (stachyose) | Water + Stachyose ⇌ D-Galactose + Raffinose | cytosol | 3.2.1.22 | ECFRIK1990_RS26820 | -
Raffinose galactohydrolase | Water + Raffinose → D-Galactose + Sucrose | cytosol | 3.2.1.22 | ECFRIK1990_RS26820 | -
Vicianin hydrolase | Benzaldehyde cyanohydrin + Vicianose ⇌ Water + (R)-Vicianin | cytosol | - | ECFRIK1990_RS24400 | -

Genes: ECFRIK1990_RS02375, WP_000144081.1, ECFRIK1990_RS25550, ECFRIK1990_RS26820, ECFRIK1990_RS24400